De Novo Triacylglycerol Biosynthesis TG(i-19:0/21:0/20:0) (SMP0039625, PW040529)

Organism: Homo sapiens
Category: Metabolite Pathway / Metabolic

Summary
A triglyceride (TG, triacylglycerol, TAG, or triacylglyceride) is an ester derived from glycerol and three fatty acids. Triglycerides are the main constituents of body fat in humans and other animals, as well as vegetable fat. They are also present in the blood to enable the bidirectional transference of adipose fat and blood glucose from the liver, and are a major component of human skin oils. (Wikipedia) De novo biosynthesis of triglycerides is also known as the phosphatidic acid pathway, and it is mainly associated with the liver and adipose tissue. All membrane-localized enzymes are coloured dark green in the image. First, dihydroxyacetone phosphate (or glycerone phosphate) from glycolysis is used by the cytosolic enzyme glycerol-3-phosphate dehydrogenase [NAD(+)] to synthesize sn-glycerol 3-phosphate. Second, the mitochondrial outer membrane enzyme glycerol-3-phosphate acyltransferase esterifies an acyl-group to the sn-1 position of sn-glycerol 3-phosphate to form 1-acyl-sn-glycerol 3-phosphate (lysophosphatidic acid or LPA). The next three steps are localized to the endoplasmic reticulum membrane. The enzyme 1-acyl-sn-glycerol-3-phosphate acyltransferase converts LPA into phosphatidic acid (1,2-diacyl-sn-glycerol 3-phosphate) by esterifying an acyl-group to the sn-2 position of the glycerol backbone. Next, magnesium-dependent phosphatidate phosphatase catalyzes the conversion of phosphatidic acid into diacylglycerol. Last, the enzyme diacylglycerol O-acyltransferase synthesizes triacylglycerol from diacylglycerol and a fatty acyl-CoA.

Steps
1. NADH + Dihydroxyacetone phosphate + Hydrogen Ion => NAD + Glycerol 3-phosphate; enzyme: Glycerol-3-phosphate dehydrogenase [NAD(+)], cytoplasmic (GPD1)
2. Isononadecanoyl-CoA + Glycerol 3-phosphate => Coenzyme A + LPA(i-19:0/0:0); enzyme: Glycerol-3-phosphate acyltransferase 1, mitochondrial (GPAM)
3. Heneicosanoyl-CoA + LPA(i-19:0/0:0) => Coenzyme A + PA(i-19:0/21:0); enzyme: 1-acyl-sn-glycerol-3-phosphate acyltransferase alpha (AGPAT1)
4. Water + PA(i-19:0/21:0) => DG(i-19:0/21:0/0:0) + Phosphate; enzyme: Phosphatidate phosphatase LPIN1 (LPIN1)
5. Eicosanoyl-CoA + DG(i-19:0/21:0/0:0) => Coenzyme A + TG(i-19:0/21:0/20:0); enzyme: Diacylglycerol O-acyltransferase 1 (DGAT1)

Linked pathways
Glycolysis via Dihydroxyacetone phosphate

Proteins
Glycerol-3-phosphate acyltransferase 1, mitochondrial (GPAM, Q9HCL2); Glycerol-3-phosphate dehydrogenase [NAD(+)], cytoplasmic (GPD1, P21695); 1-acyl-sn-glycerol-3-phosphate acyltransferase alpha (AGPAT1, Q99943); Diacylglycerol O-acyltransferase 1 (DGAT1, O75907); Phosphatidate phosphatase LPIN1 (LPIN1, Q14693)

Metabolites
Coenzyme A; DG(i-19:0/21:0/0:0); Dihydroxyacetone phosphate; Eicosanoyl-CoA; Glycerol 3-phosphate; Heneicosanoyl-CoA; Hydrogen Ion; Isononadecanoyl-CoA; LPA(i-19:0/0:0); NAD; NADH; PA(i-19:0/21:0); Phosphate; TG(i-19:0/21:0/20:0); Water

References
PMID 18238778, PMID 21873652, PMID 16214399, PMID 8944226, PMID 24549054, PMID 7772607, PMID 14702039, PMID 17974005